Pathway: Biosynthesis of various plant secondary metabolites - Staphylococcus aureus subsp. aureus Mu3 (MRSA/hetero-VISA)
KEGG pathway saw00999
Organism: Staphylococcus aureus subsp. aureus Mu3 (MRSA/hetero-VISA) (Prokaryotes > Bacteria > Bacilli > Staphylococcus)
The steps and any description are KEGG's general ones. This genome's genes are matched to them by orthology.
Class: Metabolism > Biosynthesis of other secondary metabolites

## Reactions
  L-Methionine => S-Adenosyl-L-methionine. Orthophosphate + Diphosphate + S-Adenosyl-L-methionine <=> ATP + L-Methionine + H2O (R00177, EC 2.5.1.6). Catalysed by S-adenosylmethionine synthetase: metK (SAHV_1775).
  3-Dehydroshikimate => 3,5-Dehydroshikimate. 3-Dehydroshikimate + NADP+ <=> 3,5-Dehydroshikimate + NADPH + H+ (R12885, EC 1.1.1.25). Catalysed by shikimate dehydrogenase: aroE (SAHV_1583).
